Organism: Homo sapiens
Category: Metabolite Pathway / Metabolic

Description:
A triglyceride (TG, triacylglycerol, TAG, or triacylglyceride) is an ester derived from glycerol and three fatty acids. Triglycerides are the main constituents of body fat in humans and other animals, as well as vegetable fat. They are also present in the blood to enable the bidirectional transference of adipose fat and blood glucose from the liver, and are a major component of human skin oils. (Wikipedia) De novo biosynthesis of triglycerides is also known as the phosphatidic acid pathway, and it is mainly associated with the liver and adipose tissue. All membrane-localized enzymes are coloured dark green in the image. First, dihydroxyacetone phosphate (or glycerone phosphate) from glycolysis is used by the cytosolic enzyme glycerol-3-phosphate dehydrogenase [NAD(+)] to synthesize sn-glycerol 3-phosphate. Second, the mitochondrial outer membrane enzyme glycerol-3-phosphate acyltransferase esterifies an acyl-group to the sn-1 position of sn-glycerol 3-phosphate to form 1-acyl-sn-glycerol 3-phosphate (lysophosphatidic acid or LPA). The next three steps are localized to the endoplasmic reticulum membrane. The enzyme 1-acyl-sn-glycerol-3-phosphate acyltransferase converts LPA into phosphatidic acid (1,2-diacyl-sn-glycerol 3-phosphate) by esterifying an acyl-group to the sn-2 position of the glycerol backbone. Next, magnesium-dependent phosphatidate phosphatase catalyzes the conversion of phosphatidic acid into diacylglycerol. Last, the enzyme diacylglycerol O-acyltransferase synthesizes triacylglycerol from diacylglycerol and a fatty acyl-CoA.

Proteins:
Glycerol-3-phosphate acyltransferase 1, mitochondrial (GPAM, Q9HCL2); Glycerol-3-phosphate dehydrogenase [NAD(+)], cytoplasmic (GPD1, P21695); 1-acyl-sn-glycerol-3-phosphate acyltransferase alpha (AGPAT1, Q99943); Diacylglycerol O-acyltransferase 1 (DGAT1, O75907); Phosphatidate phosphatase LPIN1 (LPIN1, Q14693)

Metabolites:
Coenzyme A; DG(24:0/22:5(4Z,7Z,10Z,13Z,16Z)/0:0); Dihydroxyacetone phosphate; Glycerol 3-phosphate; Hydrogen Ion; LPA(24:0/0:0); NAD; NADH; Osbondoyl-CoA; PA(24:0/22:5(4Z,7Z,10Z,13Z,16Z)); Phosphate; TG(24:0/22:5(4Z,7Z,10Z,13Z,16Z)/22:5(4Z,7Z,10Z,13Z,16Z)); Tetracosanoyl-CoA; Water

Steps:
1. NADH + Dihydroxyacetone phosphate + Hydrogen Ion => NAD + Glycerol 3-phosphate; catalysed by Glycerol-3-phosphate dehydrogenase [NAD(+)], cytoplasmic (GPD1)
2. Tetracosanoyl-CoA + Glycerol 3-phosphate => Coenzyme A + LPA(24:0/0:0); catalysed by Glycerol-3-phosphate acyltransferase 1, mitochondrial (GPAM)
3. Osbondoyl-CoA + LPA(24:0/0:0) => Coenzyme A + PA(24:0/22:5(4Z,7Z,10Z,13Z,16Z)); catalysed by 1-acyl-sn-glycerol-3-phosphate acyltransferase alpha (AGPAT1)
4. Water + PA(24:0/22:5(4Z,7Z,10Z,13Z,16Z)) => Phosphate + DG(24:0/22:5(4Z,7Z,10Z,13Z,16Z)/0:0); catalysed by Phosphatidate phosphatase LPIN1 (LPIN1)
5. Osbondoyl-CoA + DG(24:0/22:5(4Z,7Z,10Z,13Z,16Z)/0:0) => Coenzyme A + TG(24:0/22:5(4Z,7Z,10Z,13Z,16Z)/22:5(4Z,7Z,10Z,13Z,16Z)); catalysed by Diacylglycerol O-acyltransferase 1 (DGAT1)

Linked pathways:
Glycolysis via Dihydroxyacetone phosphate

References:
PMID 18238778, PMID 21873652, PMID 16214399, PMID 8944226, PMID 24549054, PMID 7772607, PMID 14702039, PMID 17974005

Pathway: De Novo Triacylglycerol Biosynthesis TG(24:0/22:5(4Z,7Z,10Z,13Z,16Z)/22:5(4Z,7Z,10Z,13Z,16Z)) (SMP0020506, PW021381)